Pathway: Amino sugar and nucleotide sugar metabolism - Sulfolobus acidocaldarius N8
KEGG pathway sacn00520
Organism: Sulfolobus acidocaldarius N8 (Prokaryotes > Archaea > Thermoproteota > Sulfolobus)
Projected from a reference pathway through KEGG orthologs, so not all of it need apply to this organism.
Only part of this genome's gene assignments is listed here.
Class: Metabolism > Glycan biosynthesis and metabolism

UDP-GalNAc biosynthesis, Fru-6P => UDP-GalNAc (module M01002, complete in this genome)
1. D-Fructose 6-phosphate => D-Glucosamine 6-phosphate. L-Glutamine + D-Fructose 6-phosphate <=> L-Glutamate + D-Glucosamine 6-phosphate (R00768, EC 2.6.1.16). Catalysed by glutamine---fructose-6-phosphate transaminase (isomerizing): SacN8_11510.
2. D-Glucosamine 6-phosphate <=> D-Galactosamine 6-phosphate (R12220, EC 5.1.3.42). Catalysed by D-glucosamine-6-phosphate 4-epimerase: SacN8_00720.
3. D-Galactosamine 6-phosphate <=> alpha-D-Galactosamine 1-phosphate (R12221, EC 5.4.2.13). Catalysed by phosphogalactosamine/phosphoglucosamine mutase: SacN8_03910.
4. alpha-D-Galactosamine 1-phosphate => N-Acetyl-alpha-D-galactosamine 1-phosphate. Acetyl-CoA + alpha-D-Galactosamine 1-phosphate <=> CoA + N-Acetyl-alpha-D-galactosamine 1-phosphate (R12242, EC 2.3.1.276). Catalysed by UDP-N-acetylglucosamine diphosphorylase / glucose-1-phosphate thymidylyltransferase / UDP-N-acetylgalactosamine diphosphorylase / glucosamine-1-phosphate N-acetyltransferase / galactosamine-1-phosphate N-acetyltransferase: SacN8_03010.
5. N-Acetyl-alpha-D-galactosamine 1-phosphate <=> UDP-N-acetyl-D-galactosamine. UTP + N-Acetyl-alpha-D-galactosamine 1-phosphate <=> Diphosphate + UDP-N-acetyl-D-galactosamine (R10183, EC 2.7.7.83). Catalysed by UDP-N-acetylglucosamine diphosphorylase / glucose-1-phosphate thymidylyltransferase / UDP-N-acetylgalactosamine diphosphorylase / glucosamine-1-phosphate N-acetyltransferase / galactosamine-1-phosphate N-acetyltransferase: SacN8_03010.

UDP-GlcNAc biosynthesis, prokaryotes, Fru-6P => UDP-GlcNAc (module M00909, complete in this genome)
1. D-Fructose 6-phosphate => D-Glucosamine 6-phosphate. Reaction R00768 (SacN8_11510), as in step 1 of module M01002.
2. D-Glucosamine 6-phosphate <=> alpha-D-Glucosamine 1-phosphate. alpha-D-Glucosamine 1-phosphate <=> D-Glucosamine 6-phosphate (R02060, EC 5.4.2.10). Catalysed by phosphogalactosamine/phosphoglucosamine mutase: SacN8_03910.
3. alpha-D-Glucosamine 1-phosphate => N-Acetyl-alpha-D-glucosamine 1-phosphate. Acetyl-CoA + alpha-D-Glucosamine 1-phosphate <=> CoA + N-Acetyl-alpha-D-glucosamine 1-phosphate (R05332, EC 2.3.1.157). Catalysed by UDP-N-acetylglucosamine diphosphorylase / glucose-1-phosphate thymidylyltransferase / UDP-N-acetylgalactosamine diphosphorylase / glucosamine-1-phosphate N-acetyltransferase / galactosamine-1-phosphate N-acetyltransferase: SacN8_03010.
4. N-Acetyl-alpha-D-glucosamine 1-phosphate => UDP-N-acetyl-alpha-D-glucosamine. UTP + N-Acetyl-alpha-D-glucosamine 1-phosphate <=> Diphosphate + UDP-N-acetyl-alpha-D-glucosamine (R00416, EC 2.7.7.23). Catalysed by UDP-N-acetylglucosamine diphosphorylase / glucose-1-phosphate thymidylyltransferase / UDP-N-acetylgalactosamine diphosphorylase / glucosamine-1-phosphate N-acetyltransferase / galactosamine-1-phosphate N-acetyltransferase: SacN8_03010.

GDP-Man biosynthesis, Fru-6P => GDP-Man (module M01000, complete in this genome)
1. D-Fructose 6-phosphate <=> D-Mannose 6-phosphate. D-Mannose 6-phosphate <=> D-Fructose 6-phosphate (R00772, EC 5.3.1.8). Catalysed by glucose/mannose-6-phosphate isomerase: SacN8_00720.
2. D-Mannose 6-phosphate <=> D-Mannose 1-phosphate (R01818, EC 5.4.2.8). Catalysed by phosphomannomutase / phosphoglucomutase: SacN8_03910.
3. D-Mannose 1-phosphate <=> GDP-mannose. GTP + D-Mannose 1-phosphate <=> Diphosphate + GDP-mannose (R00885, EC 2.7.7.13). Catalysed by mannose-1-phosphate guanylyltransferase: SacN8_00940.

Further reactions
alpha-D-Glucose 6-phosphate <=> D-Glucose 1-phosphate. D-Glucose 1-phosphate <=> alpha-D-Glucose 6-phosphate (R00959, EC 5.4.2.2). Catalysed by phosphomannomutase / phosphoglucomutase: SacN8_03910.
UDP-glucose <=> UDP-alpha-D-galactose (R00291, EC 5.1.3.2). Catalysed by UDP-glucose 4-epimerase: SacN8_03700.
alpha-D-Glucose 6-phosphate <=> beta-D-Fructose 6-phosphate (R02740, EC 5.3.1.9). Catalysed by glucose/mannose-6-phosphate isomerase: SacN8_00720.
alpha-D-Glucose 6-phosphate <=> D-Fructose 6-phosphate (R13199, EC 5.3.1.9). Catalysed by glucose/mannose-6-phosphate isomerase: SacN8_00720.
D-Glucose 1-phosphate => dTDP-glucose. dTTP + D-Glucose 1-phosphate <=> Diphosphate + dTDP-glucose (R02328, EC 2.7.7.24). Catalysed by glucose-1-phosphate thymidylyltransferase: SacN8_08270, SacN8_11520; UDP-N-acetylglucosamine diphosphorylase / glucose-1-phosphate thymidylyltransferase / UDP-N-acetylgalactosamine diphosphorylase / glucosamine-1-phosphate N-acetyltransferase / galactosamine-1-phosphate N-acetyltransferase: SacN8_03010.
UDP-glucose => UDP-6-sulfoquinovose. UDP-glucose + Sulfite <=> UDP-6-sulfoquinovose + H2O (R05775, EC 3.13.1.1). Catalysed by UDP-sulfoquinovose synthase: SacN8_02080.

Modules complete in this genome
UDP-GlcNAc biosynthesis, prokaryotes, Fru-6P => UDP-GlcNAc (M00909)
UDP-GalNAc biosynthesis, Fru-6P => UDP-GalNAc (M01002)
GDP-Man biosynthesis, Fru-6P => GDP-Man (M01000)
